Phenylalanine metabolism in Escherichia coli KTE60
Subsystem of AGORA2 Escherichia coli KTE60, a genome-scale metabolic model of Escherichia coli KTE60, version 2.01. It holds 20 reactions and 27 genes.

1. 3-deoxy-D-arabino-heptulosonate 7-phosphate synthetase, EC 4.1.2.15
   D-Erythrose 4-phosphate + Water + Phosphoenolpyruvate → 2-Dehydro-3-deoxy-D-arabino-heptonate 7-phosphate + hydrogenphosphate  (cytosol)
   Genes: unknown gene and (A1SS_RS07030 or A1SS_RS01885 or A1SS_RS17290 or A1SS_RS05555) and unknown gene

2. 3-dehydroquinate synthase, EC 4.2.3.4
   2-Dehydro-3-deoxy-D-arabino-heptonate 7-phosphate → 3-Dehydroquinate + hydrogenphosphate  (cytosol)
   Genes: A1SS_RS13455 or WP_000439850.1

3. 3-dehydroquinate dehydratase, irreversible, EC 4.2.1.10
   3-Dehydroquinate → 3-Dehydroshikimate + Water  (cytosol)
   Genes: A1SS_RS01945

4. shikimate dehydrogenase, EC 1.1.1.25
   3-Dehydroshikimate + proton + Nicotinamide adenine dinucleotide phosphate - reduced ⇌ Nicotinamide adenine dinucleotide phosphate + Shikimate  (cytosol)
   Genes: A1SS_RS13970 or A1SS_RS01950 or WP_000451246.1 or WP_000383469.1

5. shikimate:NAD+ 3-oxidoreductase
   Nicotinamide adenine dinucleotide + Shikimate ⇌ 3-Dehydroshikimate + proton + Nicotinamide adenine dinucleotide - reduced  (cytosol)
   Genes: WP_000383469.1

6. shikimate kinase, EC 2.7.1.71
   ATP + Shikimate → ADP + proton + Shikimate 5-phosphate  (cytosol)
   Genes: 1182667.3.4112_1.peg

7. 3-phosphoshikimate 1-carboxyvinyltransferase, EC 2.5.1.19
   Phosphoenolpyruvate + Shikimate 5-phosphate ⇌ 5-O-(1-Carboxyvinyl)-3-phosphoshikimate + hydrogenphosphate  (cytosol)
   Genes: 1182667.3.1398_6.peg

8. chorismate synthase, EC 4.2.3.5
   5-O-(1-Carboxyvinyl)-3-phosphoshikimate → chorismate + hydrogenphosphate  (cytosol)
   Genes: 1182667.3.3075.peg

9. chorismate mutase, EC 5.4.99.5
   chorismate → Prephenate  (cytosol)
   Genes: 1182667.3.1003_10.peg or 1182667.3.3306_10_13.peg or 1182667.3.3307_10_23.peg

10. L-arogenate aminotransferase
   L-Arogenate + 2-Oxoglutarate ⇌ L-glutamate + Prephenate  (cytosol)
   Genes: A1SS_RS14940 or WP_032140966.1

11. Phenylalanine Transaminase, EC 2.6.1.1, 2.6.1.42, 2.6.1.5, 2.6.1.57, 2.6.1.58, 2.6.1.9
   2-Oxoglutarate + L-phenylalanine ⇌ L-glutamate + keto-phenylpyruvate  (cytosol)
   Genes: 1182667.3.1418_21.peg or 1182667.3.1511_21.peg or 1182667.3.2766_20.peg or 1182667.3.3344_21.peg or 1182667.3.59_16.peg

12. Phenylpyruvate:Oxygen Oxidoreductase (Hydroxylating, Decarboxylating), EC 1.13.11.27
   O2 + keto-phenylpyruvate → 2-Hydroxyphenylacetate + Carbon dioxide  (cytosol)
   Genes: A1SS_RS21910 or A1SS_RS21910

13. L-arogenate:2-oxoglutarate aminotransferase, EC 2.6.1.57
   L-Arogenate + Oxaloacetate ⇌ L-aspartate + Prephenate  (cytosol)
   Genes: 1182667.3.1418_21.peg or 1182667.3.1511_21.peg or 1182667.3.2766_20.peg or 1182667.3.3344_21.peg or 1182667.3.59_16.peg

14. prephenate dehydratase, EC 4.2.1.51
   proton + Prephenate → Carbon dioxide + Water + keto-phenylpyruvate  (cytosol)
   Genes: 1182667.3.3306_10_13.peg

15. L-quinate:NADP+ 3-oxidoreductase
   Nicotinamide adenine dinucleotide phosphate + Quinate ⇌ 3-Dehydroquinate + proton + Nicotinamide adenine dinucleotide phosphate - reduced  (cytosol)
   Genes: WP_000383469.1

16. Quinate:NAD+ 5-oxidoreductase
   Nicotinamide adenine dinucleotide + Quinate ⇌ 3-Dehydroquinate + proton + Nicotinamide adenine dinucleotide - reduced  (cytosol)
   Genes: WP_000383469.1

17. Phenylacetate Coenzyme A Ligase, EC 6.2.1.30
   ATP + Coenzyme A + phenylacetate → AMP + phenylacetyl-CoA(4-) + Diphosphate  (cytosol)

18. predicted multicomponent oxygenase/reductase subunit for phenylacetic acid degradation, EC 1.14.13.149
   Water + O2 + phenylacetyl-CoA(4-) → cis-dihydrodiol derivative of phenylacetyl-CoA  (cytosol)

19. Beta-ketoadipyl-CoA thiolase, EC 2.3.1.16
   Coenzyme A + cis-dihydrodiol derivative of phenylacetyl-CoA + Water → Acetyl-CoA + 3-hydroxyadipyl-CoA  (cytosol)

20. L-Phenylalanine Carboxy-Lyase, EC 4.1.1.28, 4.1.1.53
   proton + L-phenylalanine → Carbon dioxide + 2-phenylethanamine  (cytosol)
   Genes: A1SS_RS10230 or WP_001005579.1